CLasYCPsy_M14 (cristalzucsd/Liberibacter): Phenylalanine Tyrosine Tryptophan Biosynthesis
Organism: an organism or community that the file does not name
18 reactions and 6 genes.

- H2O + D-Erythrose 4-phosphate + Phosphoenolpyruvate → Phosphate + 2-Dehydro-3-deoxy-D-arabino-heptonate 7-phosphate in the unknownCompartment1. 3-deoxy-D-arabino-heptulosonate 7-phosphate synthetase (EC 2.5.1.54), encoded by VBICanLib130745_0575.
- 2-Dehydro-3-deoxy-D-arabino-heptonate 7-phosphate → Phosphate + 3-Dehydroquinate in the unknownCompartment1. 3-dehydroquinate synthase (EC 4.2.3.4), no gene assigned.
- 3-Dehydroquinate ⇌ H2O + 3-Dehydroshikimate in the unknownCompartment1. 3-dehydroquinate dehydratase, irreversible (EC 4.2.1.10), no gene assigned.
- NADPH + H+ + 3-Dehydroshikimate ⇌ NADP+ + Shikimate in the unknownCompartment1. Shikimate dehydrogenase (EC 1.1.1.25, 1.1.1.282), no gene assigned.
- ATP + Shikimate → H+ + ADP + Shikimate 5-phosphate in the unknownCompartment1. Shikimate kinase (EC 2.7.1.71), no gene assigned.
- Phosphoenolpyruvate + Shikimate 5-phosphate ⇌ Phosphate + 5-O-(1-Carboxyvinyl)-3-phosphoshikimate in the unknownCompartment1. 3-phosphoshikimate 1-carboxyvinyltransferase (EC 2.5.1.19), encoded by VBICanLib130745_0375.
- 5-O-(1-Carboxyvinyl)-3-phosphoshikimate → Phosphate + Chorismate in the unknownCompartment1. Chorismate synthase (EC 4.2.3.5), no gene assigned.
- L-Glutamine + Chorismate → H+ + L-Glutamate + Pyruvate + Anthranilate in the unknownCompartment1. Anthranilate synthase (EC 4.1.3.27), encoded by VBICanLib130745_0325.
- 5-Phospho-alpha-D-ribose 1-diphosphate + Anthranilate → Diphosphate + N-(5-Phospho-D-ribosyl)anthranilate in the unknownCompartment1. Anthranilate phosphoribosyltransferase (EC 2.4.2.18), encoded by VBICanLib130745_0325.
- N-(5-Phospho-D-ribosyl)anthranilate ⇌ 1-(2-Carboxyphenylamino)-1-deoxy-D-ribulose 5-phosphate in the unknownCompartment1. Phosphoribosylanthranilate isomerase (irreversible) (EC 5.3.1.24), encoded by VBICanLib130745_0020.
- H+ + 1-(2-Carboxyphenylamino)-1-deoxy-D-ribulose 5-phosphate → CO2 + H2O + C'-(3-Indolyl)-glycerol 3-phosphate in the unknownCompartment1. Indole-3-glycerol-phosphate synthase (EC 4.1.1.48), encoded by VBICanLib130745_0020.
- C'-(3-Indolyl)-glycerol 3-phosphate ⇌ Glyceraldehyde 3-phosphate + Indole in the unknownCompartment1. Tryptophan synthase (indoleglycerol phosphate) (EC 4.1.2.8, 4.2.1.20), no gene assigned.
- L-Serine + Indole → H2O + L-Tryptophan in the unknownCompartment1. Tryptophan synthase (indole) (EC 4.2.1.122, 4.2.1.20), no gene assigned.
- 2-Oxoglutarate + L-Phenylalanine ⇌ L-Glutamate + Phenylpyruvate in the unknownCompartment1. Phenylalanine transaminase (EC 2.6.1.1, 2.6.1.5, 2.6.1.57), no gene assigned.
- Chorismate → Prephenate in the unknownCompartment1. Chorismate mutase (EC 5.4.99.5), no gene assigned.
- NAD+ + Prephenate → 3-(4-Hydroxyphenyl)pyruvate + CO2 + NADH in the unknownCompartment1. Prephenate dehydrogenase (EC 1.3.1.12), encoded by VBICanLib130745_0375.
- H+ + Prephenate → CO2 + H2O + Phenylpyruvate in the unknownCompartment1. Prephenate dehydratase (EC 4.2.1.51, 4.2.1.91), encoded by VBICanLib130745_0375.
- ATP + L-Phenylalanine + TRNA(Phe) → AMP + Diphosphate + L-Phenylalanyl-tRNA(Phe) in the unknownCompartment1. Phenylalanyl-tRNA synthetase (EC 6.1.1.20), encoded by VBICanLib130745_0214 and VBICanLib130745_0215.

Genes: VBICanLib130745_0325, VBICanLib130745_0575, VBICanLib130745_0020, VBICanLib130745_0214, VBICanLib130745_0215, VBICanLib130745_0375